L_lactis_NZ9000 (DriesClose/Validation-PaRMMoSaHN): purine deoxyribonucleosides degradation II
Organism: an organism or community that the file does not name
13 reactions and 3 genes.

- H2O + H+ + Adenosine -> NH3 + Inosine in the cytosol. Adenosine aminohydrolase (EC 3.5.4.4), encoded by KDHFCO_01595. KEGG R01560; MetaNetX MNXR95432.
- Phosphate + Inosine <-> Ribose 1-phosphate + HYXN in the cytosol. inosine:phosphate alpha-D-ribosyltransferase (EC 2.4.2.1), encoded by KDHFCO_08290. KEGG R01863; MetaNetX MNXR103347.
- Phosphate + Deoxyinosine <-> HYXN + deoxyribose-1-phosphate in the cytosol. Deoxyinosine:orthophosphate ribosyltransferase (EC 2.4.2.2, 2.4.2.4), encoded by KDHFCO_05560 or KDHFCO_08290. KEGG R02748; MetaNetX MNXR103348.
- Phosphate + Deoxyguanosine <-> Guanine + deoxyribose-1-phosphate in the cytosol. Deoxyguanosine:orthophosphate ribosyltransferase (EC 2.4.2.2, 2.4.2.4), encoded by KDHFCO_05560 or KDHFCO_08290. KEGG R01969; MetaNetX MNXR103346.
- Phosphate + Guanosine <-> Ribose 1-phosphate + Guanine in the cytosol. guanosine:phosphate alpha-D-ribosyltransferase (EC 2.4.2.1), encoded by KDHFCO_08290. KEGG R02147; MetaNetX MNXR103345.
- Phosphate + Adenosine <-> Adenine + Ribose 1-phosphate in the cytosol. Adenosine:phosphate alpha-D-ribosyltransferase (EC 2.4.2.1), encoded by KDHFCO_08290. KEGG R01561; MetaNetX MNXR103343.
- Phosphate + Deoxyadenosine <-> Adenine + deoxyribose-1-phosphate in the cytosol. Deoxyadenosine:orthophosphate ribosyltransferase (EC 2.4.2.1), encoded by KDHFCO_08290. KEGG R02557; MetaNetX MNXR103344.
- Phosphate + Deoxyuridine <-> Uracil + deoxyribose-1-phosphate in the cytosol. deoxyuridine:orthophosphate 2-deoxy-D-ribosyltransferase (EC 2.4.2.2, 2.4.2.4), encoded by KDHFCO_05560 or KDHFCO_08290. KEGG R02484; MetaNetX MNXR97818.
- Phosphate + Nebularine <-> Ribose 1-phosphate + Purine in the cytosol. purine-nucleoside:phosphate ribosyltransferase (EC 2.4.2.1), encoded by KDHFCO_08290. KEGG R08368; MetaNetX MNXR103350.
- Phosphate + N-Ribosylnicotinamide -> H+ + Ribose 1-phosphate + Nicotinamide in the cytosol. N-Ribosylnicotinamide:orthophosphate ribosyltransferase (EC 2.4.2.1), encoded by KDHFCO_08290. KEGG R02294; MetaNetX MNXR103048.
- Phosphate + Nicotinate D-ribonucleoside -> H+ + Ribose 1-phosphate + Niacin in the cytosol. Nicotinate D-ribonucleoside:orthophosphate ribosyltransferase (EC 2.4.2.1), encoded by KDHFCO_08290. KEGG R02295; MetaNetX MNXR102011.
- Phosphate + Xanthosine -> Ribose 1-phosphate + XAN in the cytosol. Xanthosine:orthophosphate ribosyltransferase (EC 2.4.2.1), encoded by KDHFCO_08290. KEGG R02297; MetaNetX MNXR103349.
- H2O + H+ + Deoxyadenosine -> NH3 + Deoxyinosine in the cytosol. Deoxyadenosine aminohydrolase (EC 3.5.4.4), encoded by KDHFCO_01595. KEGG R02556; MetaNetX MNXR97076.